Fructose and mannose metabolism in Enterobacteriaceae bacterium (strain FGI 57)
Subsystem of Path2Models BMID000000142321, a genome-scale metabolic model of Enterobacteriaceae bacterium (strain FGI 57). It holds 24 reactions and 33 genes.
The model assigns no subsystems; reactions are grouped by the KEGG pathway of their KEGG reaction, so a group may be only a fragment of its pathway. Arrows are two-way because the pipeline did not curate directions.

1. D-fructose-1,6-bisphosphate D-glyceraldehyde-3-phosphate-lyase (glycerone-phosphate-forming) (MNXR2184_i), EC 4.1.2.13
   D-fructofuranose 1,6-bisphosphate(4-) <-> D-glyceraldehyde 3-phosphate + glycerone phosphate  (intracellular)
   Genes: D782_0785 or D782_1538

2. D-glyceraldehyde-3-phosphate aldose-ketose-isomerase (MNXR5115_i), EC 5.3.1.1
   glycerone phosphate <-> D-glyceraldehyde 3-phosphate  (intracellular)
   Genes: D782_0067

3. D-Fructose 1-phosphate D-glyceraldehyde-3-phosphate-lyase (MNXR2185_i), EC 4.1.2.13
   D-glyceraldehyde + glycerone phosphate <-> D-fructofuranose 1-phosphate(2-)  (intracellular)
   Genes: D782_0785 or D782_1538

4. Protein-N(pai)-phosphohistidine:sugar N(pai)-phosphotransferase (MNXR59461_i), EC 2.7.1.69
   2 H(+) + Protein histidine + D-fructofuranose 1-phosphate(2-) <-> beta-D-fructofuranose + Protein N(pi)-phospho-L-histidine  (intracellular)
   Genes: D782_1458 or D782_1460

5. Protein-N(pai)-phosphohistidine:sugar N(pai)-phosphotransferase (MNXR35750_i), EC 2.7.1.69
   2 H(+) + Protein histidine + D-sorbitol-6-phosphate <-> D-mannitol + Protein N(pi)-phospho-L-histidine  (intracellular)
   Genes: D782_0125

6. Protein-N(pai)-phosphohistidine:sugar N(pai)-phosphotransferase (MNXR15097_i), EC 2.7.1.69
   2 H(+) + D-mannopyranose 6-phosphate(2-) + Protein histidine <-> D-mannopyranose + Protein N(pi)-phospho-L-histidine  (intracellular)
   Genes: D782_1825 or D782_1826 or D782_1827 or D782_4455 or D782_4457 or D782_4458 or D782_4459

7. Protein-N(pai)-phosphohistidine:sugar N(pai)-phosphotransferase (MNXR59594_i), EC 2.7.1.69
   2 H(+) + Protein histidine + L-sorbose 1-phosphate <-> L-sorbopyranose + Protein N(pi)-phospho-L-histidine  (intracellular)
   Genes: D782_4247 or D782_4248 or D782_4249 or D782_4250

8. ATP:D-mannose 6-phosphotransferase (MNXR2949_i), EC 2.7.1.1, 2.7.1.7
   H(+) + D-mannopyranose 6-phosphate(2-) + ADP <-> D-mannopyranose + ATP  (intracellular)
   Genes: D782_1825 or D782_1826 or D782_1827 or D782_4455 or D782_4457 or D782_4458 or D782_4459

9. alpha-D-Glucose aldose-ketose-isomerase (MNXR59201_i), EC 5.3.1.5
   alpha-D-glucose <-> beta-D-fructofuranose  (intracellular)
   Genes: D782_0162

10. ATP:D-fructose 6-phosphotransferase (MNXR35952_i), EC 2.7.1.1, 2.7.1.4
   H(+) + ADP + beta-D-fructofuranose 6-phosphate(2-) <-> beta-D-fructofuranose + ATP  (intracellular)
   Genes: D782_3467

11. ATP:D-fructose 1-phosphotransferase (MNXR20480_i), EC 2.7.1.3
   H(+) + ADP + D-fructofuranose 1-phosphate(2-) <-> beta-D-fructofuranose + ATP  (intracellular)
   Genes: D782_1458 or D782_1460

12. ATP:D-fructose-1-phosphate 6-phosphotransferase (MNXR2301_i), EC 2.7.1.56
   H(+) + D-fructofuranose 1,6-bisphosphate(4-) + ADP <-> ATP + D-fructofuranose 1-phosphate(2-)  (intracellular)
   Genes: D782_1459

13. L-Rhamnulose-1-phosphate lactaldehyde-lyase (MNXR4634_i), EC 4.1.2.19
   (S)-lactaldehyde + glycerone phosphate <-> L-rhamnulose 1-phosphate(2-)  (intracellular)
   Genes: D782_4446

14. ATP:L-rhamnulose 1-phosphotransferase (MNXR4631_i), EC 2.7.1.5
   H(+) + L-rhamnulose 1-phosphate(2-) + ADP <-> L-rhamnulose + ATP  (intracellular)
   Genes: D782_4444

15. L-Rhamnose ketol-isomerase (MNXR4630_i), EC 5.3.1.14
   L-rhamnulose <-> L-rhamnopyranose  (intracellular)
   Genes: D782_4445

16. ATP:D-fructose-6-phosphate 1-phosphotransferase (MNXR39694_i), EC 2.7.1.11
   H(+) + D-fructofuranose 1,6-bisphosphate(4-) + ADP <-> ATP + beta-D-fructofuranose 6-phosphate(2-)  (intracellular)
   Genes: D782_1934 or D782_4434 or D782_0072 or D782_4032

17. D-Fructose-1,6-bisphosphate 1-phosphohydrolase (MNXR39683_i), EC 3.1.3.11
   H2O + D-fructofuranose 1,6-bisphosphate(4-) <-> beta-D-fructofuranose 6-phosphate(2-) + phosphate  (intracellular)
   Genes: D782_0072 or D782_4032 or D782_1934 or D782_4434

18. D-Mannitol-1-phosphate:NAD+ 5-oxidoreductase (MNXR35749_i), EC 1.1.1.140, 1.1.1.17
   H(+) + NADH(2-) + beta-D-fructofuranose 6-phosphate(2-) <-> NAD(+) + D-sorbitol-6-phosphate  (intracellular)
   Genes: D782_0124

19. D-sorbitol-6-phosphate:NAD 2-oxidoreductase (MNXR36195_i), EC 1.1.1.140
   H(+) + NADH(2-) + beta-D-fructofuranose 6-phosphate(2-) <-> D-glucitol 6-phosphate + NAD(+)  (intracellular)
   Genes: D782_4246

20. D-mannose-6-phosphate aldose-ketose-isomerase (MNXR35641_i), EC 5.3.1.8
   beta-D-fructofuranose 6-phosphate(2-) <-> D-mannopyranose 6-phosphate(2-)  (intracellular)
   Genes: D782_2062

21. diphosphate:D-fructose-6-phosphate 1-phosphotransferase (MNXR39690_i), EC 2.7.1.90
   H(+) + D-fructofuranose 1,6-bisphosphate(4-) + phosphate <-> diphosphate(3-) + beta-D-fructofuranose 6-phosphate(2-)  (intracellular)
   Genes: D782_0072 or D782_1934 or D782_4032 or D782_4434

22. GDP-L-fucose:NADP+ 4-oxidoreductase (3,5-epimerizing) (MNXR2597_i), EC 1.1.1.271
   H(+) + GDP-4-dehydro-6-deoxy-alpha-D-mannose(2-) + NADPH <-> GDP-beta-L-fucose(2-) + NADP(+)  (intracellular)
   Genes: D782_1574

23. GDP-mannose 4,6-hydro-lyase (GDP-4-dehydro-6-deoxy-D-mannose-forming) (MNXR2783_i), EC 4.2.1.47
   H2O + GDP-4-dehydro-6-deoxy-alpha-D-mannose(2-) <-> GDP-alpha-D-mannose  (intracellular)
   Genes: D782_1573

24. alpha-D-mannosyl-3-phosphoglycerate phosphohydrolase (MNXR7333_i), EC 3.1.3.70
   2-(alpha-D-mannosyl)-D-glycerate + phosphate <-> 2-(alpha-D-mannosyl)-3-phosphonatoglycerate(3-) + H2O  (intracellular)
   Genes: D782_1680